Pathway: Biosynthesis of secondary metabolites - Anaerocolumna chitinilytica (part 2 of 2)
KEGG pathway acht01110
Organism: Anaerocolumna chitinilytica (Prokaryotes > Bacteria > Clostridia > Anaerocolumna)
Genes are placed on KEGG's reference pathway by orthology. The organism may not use every step.

Further reactions:
L-Arogenate <=> L-Phenylalanine. L-Arogenate <=> L-Phenylalanine + H2O + CO2 (R00691, EC 4.2.1.51). Catalysed by chorismate mutase / prephenate dehydratase: pheA.
trans,trans-Farnesyl diphosphate <=> di-trans,poly-cis-Undecaprenyl diphosphate. trans,trans-Farnesyl diphosphate + 8 Isopentenyl diphosphate <=> di-trans,poly-cis-Undecaprenyl diphosphate + 8 Diphosphate (R06447, EC 2.5.1.31). Catalysed by undecaprenyl diphosphate synthase: uppS (bsdcttw_32950).
Acyl-carrier protein + Malonyl-CoA <=> Malonyl-[acyl-carrier protein]. Malonyl-CoA + Acyl-carrier protein <=> CoA + Malonyl-[acyl-carrier protein] (R01626, EC 2.3.1.39). Catalysed by [acyl-carrier-protein] S-malonyltransferase: fabD (bsdcttw_08260).
Acetyl-CoA <=> Malonyl-CoA. ATP + Acetyl-CoA + HCO3- <=> ADP + Orthophosphate + Malonyl-CoA (R00742, EC 6.4.1.2). Catalysed by acetyl-CoA carboxylase, biotin carboxylase subunit: accC (bsdcttw_08310); acetyl-CoA carboxylase carboxyl transferase subunit alpha: accA (bsdcttw_08330); acetyl-CoA carboxylase carboxyl transferase subunit beta: accD (bsdcttw_08320); acetyl-CoA carboxylase biotin carboxyl carrier protein: accB (bsdcttw_08290).
Acetaldehyde <=> Acetate. Acetaldehyde + NAD+ + H2O <=> Acetate + NADH + H+ (R00710, EC 1.2.1.3). Catalysed by aldehyde dehydrogenase (NAD+): bsdcttw_22940.
cis-beta-D-Glucosyl-2-hydroxycinnamate <=> cis-2-Hydroxycinnamate. cis-beta-D-Glucosyl-2-hydroxycinnamate + H2O <=> cis-2-Hydroxycinnamate + D-Glucose (R04998, EC 3.2.1.21). Catalysed by beta-glucosidase: bsdcttw_06380, bsdcttw_06390, bsdcttw_06400, bsdcttw_09520, bsdcttw_12440, bsdcttw_17270, bsdcttw_20330, bsdcttw_22790, bsdcttw_22860, bsdcttw_23530, bsdcttw_33420, bsdcttw_33480; beta-glucosidase: bsdcttw_15740, bsdcttw_39220.
Malonyl-CoA <=> Dodecanoyl-[acyl-carrier protein]. Malonyl-CoA + Acetyl-CoA <=> Dodecanoyl-[acyl-carrier protein] (R11671). Catalysed by 3-oxoacyl-[acyl-carrier protein] reductase: fabG_1 (bsdcttw_02770), bsdcttw_08270, fabG_3 (bsdcttw_21720), fabG_4 (bsdcttw_29680), fabG_5 (bsdcttw_43210); [acyl-carrier-protein] S-malonyltransferase: fabD.
L-Aspartate <=> Oxaloacetate. L-Aspartate + 2-Oxoglutarate <=> Oxaloacetate + L-Glutamate (R00355, EC 2.6.1.1). Catalysed by aspartate aminotransferase: bsdcttw_06820.
Glycerone phosphate <=> sn-Glycerol 1-phosphate. sn-Glycerol 1-phosphate + NAD+ <=> Glycerone phosphate + NADH + H+ (R05679, EC 1.1.1.261). Catalysed by glycerol-1-phosphate dehydrogenase [NAD(P)+]: bsdcttw_29100, bsdcttw_48550.
Glycerone phosphate <=> sn-Glycerol 1-phosphate. sn-Glycerol 1-phosphate + NADP+ <=> Glycerone phosphate + NADPH + H+ (R05680, EC 1.1.1.261). Catalysed by glycerol-1-phosphate dehydrogenase [NAD(P)+]: bsdcttw_29100, bsdcttw_48550.
Pyruvate <=> Phosphoenolpyruvate. ATP + Pyruvate <=> ADP + Phosphoenolpyruvate (R00200, EC 2.7.1.40). Catalysed by pyruvate kinase: pyk (bsdcttw_24410).
Pyruvate <=> Acetyl-CoA. Pyruvate + CoA + NAD+ <=> Acetyl-CoA + CO2 + NADH + H+ (R00209, EC 1.2.1.104). Catalysed by dihydrolipoyl dehydrogenase: acoL; pyruvate dehydrogenase E2 component (dihydrolipoyllysine-residue acetyltransferase): bsdcttw_45630.
Pyruvate <=> Acetyl-CoA. 2 Reduced ferredoxin + Acetyl-CoA + CO2 + 2 H+ <=> 2 Oxidized ferredoxin + Pyruvate + CoA (R01196, EC 1.2.7.1, 1.2.7.11). Catalysed by 2-oxoglutarate/2-oxoacid ferredoxin oxidoreductase subunit alpha: bsdcttw_34240; 2-oxoglutarate/2-oxoacid ferredoxin oxidoreductase subunit beta: bsdcttw_34230; pyruvate-ferredoxin/flavodoxin oxidoreductase: nifJ2 (bsdcttw_06120), pfo (bsdcttw_34000).
4-Coumarate <=> 4-Hydroxystyrene. 4-Coumarate <=> 4-Hydroxystyrene + CO2 (R02952, EC 4.1.1.102). Catalysed by flavin prenyltransferase: bsdcttw_47800.
Dopamine <=> 3,4-Dihydroxyphenylacetaldehyde. Dopamine + H2O + Oxygen <=> 3,4-Dihydroxyphenylacetaldehyde + Ammonia + Hydrogen peroxide (R04300, EC 1.4.3.4). Catalysed by monoamine oxidase: bsdcttw_25540.
L-Tyrosine <=> 3-(4-Hydroxyphenyl)pyruvate. L-Tyrosine + 2-Oxoglutarate <=> 3-(4-Hydroxyphenyl)pyruvate + L-Glutamate (R00734, EC 2.6.1.1, 2.6.1.9). Catalysed by histidinol-phosphate aminotransferase: hisC; aspartate aminotransferase: bsdcttw_06820.
Dimethylallyl diphosphate <=> tRNA containing 6-isopentenyladenosine. Dimethylallyl diphosphate + tRNA adenine <=> Diphosphate + tRNA containing 6-isopentenyladenosine (R01122, EC 2.5.1.75). Catalysed by tRNA dimethylallyltransferase: miaA (bsdcttw_27960).
Dimethylallyl diphosphate <=> 1-Hydroxy-2-methyl-2-butenyl 4-diphosphate. Dimethylallyl diphosphate + 2 Oxidized ferredoxin + H2O <=> 1-Hydroxy-2-methyl-2-butenyl 4-diphosphate + 2 Reduced ferredoxin + 2 H+ (R08210, EC 1.17.7.4). Catalysed by 4-hydroxy-3-methylbut-2-en-1-yl diphosphate reductase: ispH.
2-Oxoglutarate <=> Succinyl-CoA. 2 Reduced ferredoxin + Succinyl-CoA + CO2 + 2 H+ <=> 2 Oxidized ferredoxin + 2-Oxoglutarate + CoA (R01197, EC 1.2.7.11, 1.2.7.3). Catalysed by 2-oxoglutarate/2-oxoacid ferredoxin oxidoreductase subunit alpha: bsdcttw_34240; 2-oxoglutarate/2-oxoacid ferredoxin oxidoreductase subunit beta: bsdcttw_34230.
2-Oxoglutarate <=> Succinyl-CoA. 2-Oxoglutarate + CoA + NAD+ <=> Succinyl-CoA + CO2 + NADH + H+ (R08549, EC 1.2.1.105). Catalysed by dihydrolipoyl dehydrogenase: acoL.
L-Glutamate <=> 2-Oxoglutarate. 2 L-Glutamate + NADP+ <=> L-Glutamine + 2-Oxoglutarate + NADPH + H+ (R00114, EC 1.4.1.13). Catalysed by glutamate synthase (NADPH) large chain: bsdcttw_12380; glutamate synthase (NADPH) small chain: gltD (bsdcttw_12390), bsdcttw_21890, aspB (bsdcttw_30100), bsdcttw_38190.
L-Glutamate <=> L-Glutamyl 5-phosphate. ATP + L-Glutamate <=> ADP + L-Glutamyl 5-phosphate (R00239, EC 2.7.2.11). Catalysed by glutamate 5-kinase: proB (bsdcttw_32660).
L-Glutamate <=> N-Acetyl-L-glutamate. Acetyl-CoA + L-Glutamate <=> CoA + N-Acetyl-L-glutamate (R00259, EC 2.3.1.1). Catalysed by amino-acid N-acetyltransferase: bsdcttw_01970; glutamate N-acetyltransferase / amino-acid N-acetyltransferase: argJ (bsdcttw_34940).
N-Acetyl-L-glutamate <=> N-Acetyl-L-glutamate 5-phosphate. ATP + N-Acetyl-L-glutamate <=> ADP + N-Acetyl-L-glutamate 5-phosphate (R02649, EC 2.7.2.8). Catalysed by acetylglutamate kinase: argB (bsdcttw_34930).
3-Phospho-D-glycerate <=> 3-Phospho-D-glyceroyl phosphate. ATP + 3-Phospho-D-glycerate <=> ADP + 3-Phospho-D-glyceroyl phosphate (R01512, EC 2.7.2.3). Catalysed by phosphoglycerate kinase: pgk (bsdcttw_35410).
3-Phospho-D-glycerate <=> 3-Phosphonooxypyruvate. 3-Phospho-D-glycerate + NAD+ <=> 3-Phosphonooxypyruvate + NADH + H+ (R01513, EC 1.1.1.95). Catalysed by D-3-phosphoglycerate dehydrogenase / 2-oxoglutarate reductase: bsdcttw_25150.
L-Serine <=> Pyruvate. L-Serine <=> Pyruvate + Ammonia (R00220, EC 4.3.1.17, 4.3.1.19). Catalysed by L-serine dehydratase: bsdcttw_24630, sdaAA (bsdcttw_24640); threonine dehydratase: bsdcttw_28510.
O-Phospho-L-serine <=> 3-Phosphonooxypyruvate. O-Phospho-L-serine + 2-Oxoglutarate <=> 3-Phosphonooxypyruvate + L-Glutamate (R04173, EC 2.6.1.52). Catalysed by phosphoserine aminotransferase: bsdcttw_25140.
L-Cystathionine <=> L-Homocysteine. L-Cystathionine + H2O <=> L-Homocysteine + Ammonia + Pyruvate (R01286, EC 4.4.1.13). Catalysed by cysteine-S-conjugate beta-lyase: metB (bsdcttw_20680); cysteine-S-conjugate beta-lyase: bsdcttw_36810.
L-Homocysteine <=> L-Methionine. 5-Methyltetrahydrofolate + L-Homocysteine <=> Tetrahydrofolate + L-Methionine (R00946, EC 2.1.1.13). Catalysed by 5-methyltetrahydrofolate--homocysteine methyltransferase: metH (bsdcttw_13660); methionine synthase / methylenetetrahydrofolate reductase (NADH): bsdcttw_13640.
2-(2'-Methylthio)ethylmalic acid <=> 3-(2'-Methylthio)ethylmalic acid (R08620, EC 4.2.1.170). Catalysed by 3-isopropylmalate/(R)-2-methylmalate dehydratase large subunit: leuC.
2-Oxo-5-methylthiopentanoic acid <=> Homomethionine. 2-Oxo-5-methylthiopentanoic acid + L-Amino acid <=> Homomethionine + 2-Oxo acid (R08622, EC 2.6.1.-). Catalysed by branched-chain amino acid aminotransferase: ilvK.
D-Glycerate <=> 2-Phospho-D-glycerate. D-Glycerate + ATP <=> 2-Phospho-D-glycerate + ADP (R08572, EC 2.7.1.165). Catalysed by glycerate 2-kinase: garK (bsdcttw_06000).
2-Phospho-D-glycerate <=> Phosphoenolpyruvate. 2-Phospho-D-glycerate <=> Phosphoenolpyruvate + H2O (R00658, EC 4.2.1.11). Catalysed by enolase 1/2/3: eno (bsdcttw_10430), bsdcttw_34520.
2-Phospho-D-glycerate <=> 3-Phospho-D-glycerate (R01518, EC 5.4.2.11, 5.4.2.12). Catalysed by 2,3-bisphosphoglycerate-dependent phosphoglycerate mutase: yrgI (bsdcttw_37380); 2,3-bisphosphoglycerate-independent phosphoglycerate mutase: gpmI (bsdcttw_35390); 2,3-bisphosphoglycerate-independent phosphoglycerate mutase: bsdcttw_03840.
Ammonia <=> Carbamoyl phosphate. ATP + Ammonia + HCO3- <=> ADP + Carbamoyl phosphate + H2O (R00150, EC 2.7.2.2). Catalysed by carbamate kinase: yqeA (bsdcttw_33930).
Ammonia <=> L-Glutamine. L-Glutamine + H2O <=> L-Glutamate + Ammonia (R00256, EC 6.3.5.5). Catalysed by carbamoyl-phosphate synthase large subunit: carB1; carbamoyl-phosphate synthase small subunit: carA.
L-Proline <=> (S)-1-Pyrroline-5-carboxylate. L-Proline + NAD+ <=> (S)-1-Pyrroline-5-carboxylate + NADH + H+ (R01248, EC 1.5.1.2). Catalysed by pyrroline-5-carboxylate reductase: proC (bsdcttw_32590).
L-Proline <=> (S)-1-Pyrroline-5-carboxylate. L-Proline + NADP+ <=> (S)-1-Pyrroline-5-carboxylate + NADPH + H+ (R01251, EC 1.5.1.2). Catalysed by pyrroline-5-carboxylate reductase: proC.
ATP + Glycerol <=> ADP + sn-Glycerol 3-phosphate (R00847, EC 2.7.1.30). Catalysed by glycerol kinase: glpK (bsdcttw_00560), glpK1 (bsdcttw_12090).
Links D-Glyceraldehyde and D-Glycerate. D-Glyceraldehyde + NAD+ + H2O <=> D-Glycerate + NADH + H+ (R01752, EC 1.2.1.3). Catalysed by aldehyde dehydrogenase (NAD+): bsdcttw_22940.
Phosphatidate <=> CDP-diacylglycerol. CTP + Phosphatidate <=> Diphosphate + CDP-diacylglycerol (R01799, EC 2.7.7.41). Catalysed by phosphatidate cytidylyltransferase: bsdcttw_32940.
Phosphatidate <=> 1-Acyl-sn-glycerol 3-phosphate. Phosphatidate + CoA <=> 1-Acyl-sn-glycerol 3-phosphate + Acyl-CoA (R02241, EC 2.3.1.51). Catalysed by 1-acyl-sn-glycerol-3-phosphate acyltransferase: bsdcttw_44260, bsdcttw_48260.
1,2-Diacyl-sn-glycerol <=> Phosphatidate. ATP + 1,2-Diacyl-sn-glycerol <=> ADP + Phosphatidate (R02240, EC 2.7.1.107). Catalysed by diacylglycerol kinase (ATP): dagK (bsdcttw_07190).
L-Glutamate 5-semialdehyde <=> L-Glutamyl 5-phosphate. L-Glutamate 5-semialdehyde + Orthophosphate + NADP+ <=> L-Glutamyl 5-phosphate + NADPH + H+ (R03313, EC 1.2.1.41). Catalysed by glutamate-5-semialdehyde dehydrogenase: proA (bsdcttw_32630).
N-Acetyl-L-glutamate 5-semialdehyde <=> N-Acetyl-L-glutamate 5-phosphate. N-Acetyl-L-glutamate 5-semialdehyde + Orthophosphate + NADP+ <=> N-Acetyl-L-glutamate 5-phosphate + NADPH + H+ (R03443, EC 1.2.1.38). Catalysed by N-acetyl-gamma-glutamyl-phosphate reductase: argC (bsdcttw_49180).
S-Adenosylmethioninamine + Putrescine <=> Spermidine. S-Adenosylmethioninamine + Putrescine <=> 5'-Methylthioadenosine + Spermidine (R01920, EC 2.5.1.16). Catalysed by spermidine synthase: bsdcttw_30500.
sn-Glycerol 3-phosphate <=> Glycerone phosphate. sn-Glycerol 3-phosphate + NAD+ <=> Glycerone phosphate + NADH + H+ (R00842, EC 1.1.1.94). Catalysed by glycerol-3-phosphate dehydrogenase (NAD(P)+): gpsA_1 (bsdcttw_23540), gpsA_2 (bsdcttw_28200).
sn-Glycerol 3-phosphate <=> Glycerone phosphate. sn-Glycerol 3-phosphate + NADP+ <=> Glycerone phosphate + NADPH + H+ (R00844, EC 1.1.1.94). Catalysed by glycerol-3-phosphate dehydrogenase (NAD(P)+): gpsA_1, gpsA_2.
sn-Glycerol 3-phosphate <=> 1-Acyl-sn-glycerol 3-phosphate. Acyl phosphate + sn-Glycerol 3-phosphate <=> 1-Acyl-sn-glycerol 3-phosphate + Orthophosphate (R12241, EC 2.3.1.275). Catalysed by acyl phosphate:glycerol-3-phosphate acyltransferase: plsY (bsdcttw_28210).
D-Ribulose 5-phosphate <=> D-Xylulose 5-phosphate (R01529, EC 5.1.3.1). Catalysed by ribulose-phosphate 3-epimerase: rpe1 (bsdcttw_32380).
D-Fructose 6-phosphate <=> D-Fructose 1,6-bisphosphate. ATP + D-Fructose 6-phosphate <=> ADP + D-Fructose 1,6-bisphosphate (R00756, EC 2.7.1.11). Catalysed by 6-phosphofructokinase 1: pfkA (bsdcttw_42300); ATP-dependent phosphofructokinase / diphosphate-dependent phosphofructokinase: pfp (bsdcttw_48830).
D-Fructose 1,6-bisphosphate <=> Glycerone phosphate + D-Glyceraldehyde 3-phosphate (R01068, EC 4.1.2.13). Catalysed by fructose-bisphosphate aldolase, class II: bsdcttw_44190.
D-Glyceraldehyde 3-phosphate <=> Glycerone phosphate (R01015, EC 5.3.1.1). Catalysed by triosephosphate isomerase (TIM): tpiA (bsdcttw_35400).
D-Glyceraldehyde 3-phosphate <=> 3-Phospho-D-glyceroyl phosphate. D-Glyceraldehyde 3-phosphate + Orthophosphate + NAD+ <=> 3-Phospho-D-glyceroyl phosphate + NADH + H+ (R01061, EC 1.2.1.12). Catalysed by glyceraldehyde 3-phosphate dehydrogenase (phosphorylating): bsdcttw_15480, gapA (bsdcttw_35420).
D-Glyceraldehyde 3-phosphate + D-Fructose 6-phosphate <=> D-Erythrose 4-phosphate + D-Xylulose 5-phosphate. D-Fructose 6-phosphate + D-Glyceraldehyde 3-phosphate <=> D-Erythrose 4-phosphate + D-Xylulose 5-phosphate (R01067, EC 2.2.1.1). Catalysed by transketolase: bsdcttw_00110, bsdcttw_12070, bsdcttw_12080.
D-Glyceraldehyde 3-phosphate + Sedoheptulose 7-phosphate <=> D-Xylulose 5-phosphate + D-Ribose 5-phosphate. Sedoheptulose 7-phosphate + D-Glyceraldehyde 3-phosphate <=> D-Ribose 5-phosphate + D-Xylulose 5-phosphate (R01641, EC 2.2.1.1). Catalysed by transketolase: bsdcttw_00110, bsdcttw_12070, bsdcttw_12080.
D-Ribose 5-phosphate <=> 5-Phospho-alpha-D-ribose 1-diphosphate. ATP + D-Ribose 5-phosphate <=> AMP + 5-Phospho-alpha-D-ribose 1-diphosphate (R01049, EC 2.7.6.1). Catalysed by ribose-phosphate pyrophosphokinase: bsdcttw_28240, bsdcttw_47330.
D-Ribose 5-phosphate <=> D-Ribulose 5-phosphate (R01056, EC 5.3.1.6). Catalysed by ribose 5-phosphate isomerase B: rpiB (bsdcttw_03080).
D-Glyceraldehyde 3-phosphate + Sedoheptulose 7-phosphate <=> D-Erythrose 4-phosphate + D-Fructose 6-phosphate. Sedoheptulose 7-phosphate + D-Glyceraldehyde 3-phosphate <=> D-Erythrose 4-phosphate + D-Fructose 6-phosphate (R08575, EC 2.2.1.2). Catalysed by transaldolase: tal (bsdcttw_00100).
D-Fructose 6-phosphate <=> D-Fructose 1,6-bisphosphate. Diphosphate + D-Fructose 6-phosphate <=> Orthophosphate + D-Fructose 1,6-bisphosphate (R00764, EC 2.7.1.90). Catalysed by ATP-dependent phosphofructokinase / diphosphate-dependent phosphofructokinase: pfp.
2-Oxoadipate <=> Glutaryl-CoA. 2-Oxoadipate + CoA + NAD+ <=> Glutaryl-CoA + CO2 + NADH + H+ (R01933, EC 1.2.1.-). Catalysed by dihydrolipoyl dehydrogenase: acoL.
Deacetylcephalosporin C <=> Cephalosporin C. Cephalosporin C + H2O <=> Deacetylcephalosporin C + Acetate (R03062, EC 3.1.1.41). Catalysed by cephalosporin-C deacetylase: axe1 (bsdcttw_31010).
Indole <=> L-Tryptophan. L-Serine + Indole <=> L-Tryptophan + H2O (R00674, EC 4.2.1.20). Catalysed by tryptophan synthase alpha chain: trpA; tryptophan synthase beta chain: trpB.
S-Adenosyl-L-methionine <=> S-Adenosylmethioninamine. S-Adenosyl-L-methionine + H+ <=> S-Adenosylmethioninamine + CO2 (R00178, EC 4.1.1.50). Catalysed by S-adenosylmethionine decarboxylase: speD (bsdcttw_30520).
L-Arginine <=> Agmatine. L-Arginine <=> Agmatine + CO2 (R00566, EC 4.1.1.19). Catalysed by arginine decarboxylase: bsdcttw_30510, bsdcttw_49090.
Agmatine <=> N-Carbamoylputrescine. Agmatine + H2O <=> N-Carbamoylputrescine + Ammonia (R01416, EC 3.5.3.12). Catalysed by agmatine deiminase: aguA_2 (bsdcttw_24010).
Agmatine <=> N1-[(S)-3-amino-3-carboxypropyl]agmatine. N1-[(S)-3-amino-3-carboxypropyl]agmatine + NADP+ + H2O <=> Agmatine + L-Aspartate 4-semialdehyde + NADPH + H+ (R13291, EC 1.5.1.55). Catalysed by carboxyaminopropylagmatine dehydrogenase: bsdcttw_30490.
N1-[(S)-3-amino-3-carboxypropyl]agmatine <=> N1-(3-Aminopropyl)agmatine. N1-[(S)-3-amino-3-carboxypropyl]agmatine <=> N1-(3-Aminopropyl)agmatine + CO2 (R13284, EC 4.1.1.127). Catalysed by carboxyaminopropylagmatine decarboxylase: bsdcttw_30480.
Prephenate <=> 3-(4-Hydroxyphenyl)pyruvate. Prephenate + NAD+ <=> 3-(4-Hydroxyphenyl)pyruvate + CO2 + NADH + H+ (R01728, EC 1.3.1.12). Catalysed by prephenate dehydrogenase: tyrA (bsdcttw_24860).
Isocitrate <=> 2-Oxoglutarate. Isocitrate + NAD+ <=> 2-Oxoglutarate + CO2 + NADH + H+ (R00709, EC 1.1.1.41). Catalysed by isocitrate dehydrogenase (NAD+): bsdcttw_33910.
(S)-Malate <=> Fumarate. (S)-Malate <=> Fumarate + H2O (R01082, EC 4.2.1.2). Catalysed by fumarate hydratase subunit alpha: bsdcttw_00070; fumarate hydratase subunit beta: fumA' (bsdcttw_00080).
D-Glucose 1-phosphate <=> alpha-D-Glucose 6-phosphate (R00959, EC 5.4.2.2). Catalysed by phosphoglucomutase: bsdcttw_39920, bsdcttw_44170.
alpha-D-Glucose 6-phosphate <=> beta-D-Glucose 6-phosphate (R02739, EC 5.3.1.9). Catalysed by glucose-6-phosphate isomerase: pgi (bsdcttw_00650).
D-Glucono-1,5-lactone 6-phosphate <=> 6-Phospho-D-gluconate. D-Glucono-1,5-lactone 6-phosphate + H2O <=> 6-Phospho-D-gluconate (R02035, EC 3.1.1.31). Catalysed by 6-phosphogluconolactonase: bsdcttw_08570.
alpha-D-Glucose 6-phosphate <=> beta-D-Fructose 6-phosphate (R02740, EC 5.3.1.9). Catalysed by glucose-6-phosphate isomerase: pgi.
alpha-D-Glucose 6-phosphate <=> D-Fructose 6-phosphate (R13199, EC 5.3.1.9). Catalysed by glucose-6-phosphate isomerase: pgi.
D-Glucose 1-phosphate <=> D-Glucose 6-phosphate (R08639, EC 5.4.2.2). Catalysed by phosphoglucomutase: bsdcttw_39920, bsdcttw_44170.
D-Glucose 6-phosphate <=> D-Glucose. ATP + D-Glucose <=> ADP + D-Glucose 6-phosphate (R00299, EC 2.7.1.2). Catalysed by glucokinase: bsdcttw_24930, glcK (bsdcttw_42370).
D-Glucose 6-phosphate <=> D-Fructose 6-phosphate (R00771, EC 5.3.1.9). Catalysed by glucose-6-phosphate isomerase: pgi.
Starch <=> D-Glucose 1-phosphate. Starch + Orthophosphate <=> Amylose + D-Glucose 1-phosphate (R02111, EC 2.4.1.1). Catalysed by glycogen phosphorylase: bsdcttw_00360, glgP (bsdcttw_48140); 4-alpha-glucanotransferase: malM (bsdcttw_00350).
Starch <=> Maltose + Dextrin. Starch <=> Dextrin + Maltose (R02112, EC 3.2.1.1, 3.2.1.133). Catalysed by alpha-amylase: amyY (bsdcttw_00400); cyclomaltodextrinase / maltogenic alpha-amylase / neopullulanase: bsdcttw_18600.
Maltodextrin <=> Maltose. Maltodextrin + H2O <=> Maltose (R11262, EC 3.2.1.1, 3.2.1.133). Catalysed by alpha-amylase: amyY; cyclomaltodextrinase / maltogenic alpha-amylase / neopullulanase: bsdcttw_18600.
alpha,alpha-Trehalose <=> D-Glucose. alpha,alpha-Trehalose + Orthophosphate <=> D-Glucose + beta-D-Glucose 1-phosphate (R02727, EC 2.4.1.64). Catalysed by alpha,alpha-trehalose phosphorylase: bsdcttw_02860.
L-Homoserine <=> O-Succinyl-L-homoserine. Succinyl-CoA + L-Homoserine <=> CoA + O-Succinyl-L-homoserine (R01777, EC 2.3.1.46). Catalysed by homoserine O-succinyltransferase/O-acetyltransferase: metA (bsdcttw_29780).
O-Succinyl-L-homoserine <=> Succinate + L-Cystathionine. O-Succinyl-L-homoserine + L-Cysteine <=> L-Cystathionine + Succinate (R03260, EC 2.5.1.48). Catalysed by cystathionine gamma-synthase: bsdcttw_36800.
L-Threonine <=> Glycine. L-Threonine <=> Glycine + Acetaldehyde (R00751, EC 4.1.2.48). Catalysed by threonine aldolase: bsdcttw_18950.
L-Threonine <=> 2-Oxobutanoate. L-Threonine <=> 2-Oxobutanoate + Ammonia (R00996, EC 4.3.1.19). Catalysed by threonine dehydratase: bsdcttw_28510.
Aminofructose 6-phosphate <=> Iminoerythrose 4-phosphate. Aminofructose 6-phosphate + D-Ribose 5-phosphate <=> Iminoerythrose 4-phosphate + Sedoheptulose 7-phosphate (R06590, EC 2.2.1.1). Catalysed by transketolase: bsdcttw_00110, bsdcttw_12070, bsdcttw_12080.
AMP <=> ADP. ATP + AMP <=> 2 ADP (R00127, EC 2.7.4.3). Catalysed by adenylate kinase: adk (bsdcttw_43840).
IMP <=> 1-(5'-Phosphoribosyl)-5-formamido-4-imidazolecarboxamide. IMP + H2O <=> 1-(5'-Phosphoribosyl)-5-formamido-4-imidazolecarboxamide (R01127, EC 3.5.4.10). Catalysed by phosphoribosylaminoimidazolecarboxamide formyltransferase / IMP cyclohydrolase: purH (bsdcttw_07020).
IMP <=> Xanthosine 5'-phosphate. IMP + NAD+ + H2O <=> Xanthosine 5'-phosphate + NADH + H+ (R01130, EC 1.1.1.205). Catalysed by IMP dehydrogenase: guaB (bsdcttw_06900).
Xanthosine 5'-phosphate <=> Xanthine. Xanthosine 5'-phosphate + Diphosphate <=> Xanthine + 5-Phospho-alpha-D-ribose 1-diphosphate (R02142, EC 2.4.2.22, 2.4.2.8). Catalysed by hypoxanthine phosphoribosyltransferase: hprT (bsdcttw_47070); xanthine phosphoribosyltransferase: xpt (bsdcttw_25550).
Xanthosine 5'-phosphate <=> Xanthosine. Xanthosine 5'-phosphate + H2O <=> Xanthosine + Orthophosphate (R02719, EC 3.1.3.5). Catalysed by 5'-nucleotidase / UDP-sugar diphosphatase: bsdcttw_40540.
Xanthosine <=> Xanthine. Xanthosine + Orthophosphate <=> Xanthine + alpha-D-Ribose 1-phosphate (R02297, EC 2.4.2.1). Catalysed by purine-nucleoside phosphorylase: punA (bsdcttw_18470); purine-nucleoside phosphorylase: deoD (bsdcttw_42870).
L-Asparagine <=> L-Aspartate. L-Asparagine + H2O <=> L-Aspartate + Ammonia (R00485, EC 3.5.1.1). Catalysed by L-asparaginase: ansA (bsdcttw_27560).
L-Asparagine <=> L-Aspartate. ATP + L-Aspartate + L-Glutamine + H2O <=> AMP + Diphosphate + L-Asparagine + L-Glutamate (R00578, EC 6.3.5.4). Catalysed by asparagine synthase (glutamine-hydrolysing): bsdcttw_13850, asnO (bsdcttw_33950).
(S)-Lactate <=> Pyruvate. (S)-Lactate + NAD+ <=> Pyruvate + NADH + H+ (R00703, EC 1.1.1.27). Catalysed by L-lactate dehydrogenase: ldh3 (bsdcttw_37870).
Ethanol <=> Acetaldehyde. Ethanol + NAD+ <=> Acetaldehyde + NADH + H+ (R00754, EC 1.1.1.1). Catalysed by alcohol dehydrogenase: bsdcttw_01280; S-(hydroxymethyl)glutathione dehydrogenase / alcohol dehydrogenase: adhB (bsdcttw_26420); acetaldehyde dehydrogenase / alcohol dehydrogenase: bsdcttw_49440.
5-Phosphoribosylamine <=> 5-Phospho-alpha-D-ribose 1-diphosphate. 5-Phosphoribosylamine + Diphosphate + L-Glutamate <=> L-Glutamine + 5-Phospho-alpha-D-ribose 1-diphosphate + H2O (R01072, EC 2.4.2.14). Catalysed by amidophosphoribosyltransferase: purF (bsdcttw_07330).
L-Leucine <=> 4-Methyl-2-oxopentanoate. L-Leucine + 2-Oxoglutarate <=> 4-Methyl-2-oxopentanoate + L-Glutamate (R01090, EC 2.6.1.42). Catalysed by branched-chain amino acid aminotransferase: ilvK.
alpha-D-Glucose <=> beta-D-Glucose (R01602, EC 5.1.3.3). Catalysed by aldose 1-epimerase: galM (bsdcttw_10200).
beta-D-Glucose <=> beta-D-Glucose 6-phosphate. ATP + beta-D-Glucose <=> ADP + beta-D-Glucose 6-phosphate (R01600, EC 2.7.1.2). Catalysed by glucokinase: bsdcttw_24930, glcK.
Apo-[acyl-carrier protein] <=> Acyl-carrier protein. CoA + Apo-[acyl-carrier protein] <=> Adenosine 3',5'-bisphosphate + Acyl-carrier protein (R01625, EC 2.7.8.7). Catalysed by holo-[acyl-carrier protein] synthase: acpS (bsdcttw_33770).
alpha-D-Glucose <=> alpha-D-Glucose 6-phosphate. ATP + alpha-D-Glucose <=> ADP + alpha-D-Glucose 6-phosphate (R01786, EC 2.7.1.2). Catalysed by glucokinase: bsdcttw_24930, glcK.
N-Acetylornithine <=> N-Acetyl-L-glutamate 5-semialdehyde. N-Acetylornithine + 2-Oxoglutarate <=> N-Acetyl-L-glutamate 5-semialdehyde + L-Glutamate (R02283, EC 2.6.1.11). Catalysed by acetylornithine/N-succinyldiaminopimelate aminotransferase: argD (bsdcttw_34920).
Prunasin <=> Mandelonitrile. Prunasin + H2O <=> Mandelonitrile + D-Glucose (R02558, EC 3.2.1.21). Catalysed by beta-glucosidase: bsdcttw_06380, bsdcttw_06390, bsdcttw_06400, bsdcttw_09520, bsdcttw_12440, bsdcttw_17270, bsdcttw_20330, bsdcttw_22790, bsdcttw_22860, bsdcttw_23530, bsdcttw_33420, bsdcttw_33480; beta-glucosidase: bsdcttw_15740, bsdcttw_39220.
Prunasin <=> Amygdalin. Prunasin + D-Glucose <=> Amygdalin + H2O (R02985, EC 3.2.1.21). Catalysed by beta-glucosidase: bsdcttw_06380, bsdcttw_06390, bsdcttw_06400, bsdcttw_09520, bsdcttw_12440, bsdcttw_17270, bsdcttw_20330, bsdcttw_22790, bsdcttw_22860, bsdcttw_23530, bsdcttw_33420, bsdcttw_33480; beta-glucosidase: bsdcttw_15740, bsdcttw_39220.
5-Phosphoribosylamine <=> 5'-Phosphoribosylglycinamide. ATP + 5-Phosphoribosylamine + Glycine <=> ADP + Orthophosphate + 5'-Phosphoribosylglycinamide (R04144, EC 6.3.4.13). Catalysed by phosphoribosylamine---glycine ligase: purD (bsdcttw_09820).
5'-Phosphoribosylglycinamide <=> 5'-Phosphoribosyl-N-formylglycinamide. 10-Formyltetrahydrofolate + 5'-Phosphoribosylglycinamide <=> Tetrahydrofolate + 5'-Phosphoribosyl-N-formylglycinamide (R04325, EC 2.1.2.2). Catalysed by phosphoribosylglycinamide formyltransferase 1: PurN (bsdcttw_09810).
5'-Phosphoribosyl-N-formylglycinamide <=> 2-(Formamido)-N1-(5'-phosphoribosyl)acetamidine. ATP + 5'-Phosphoribosyl-N-formylglycinamide + L-Glutamine + H2O <=> ADP + Orthophosphate + 2-(Formamido)-N1-(5'-phosphoribosyl)acetamidine + L-Glutamate (R04463, EC 6.3.5.3). Catalysed by phosphoribosylformylglycinamidine synthase: bsdcttw_37890.
2-(Formamido)-N1-(5'-phosphoribosyl)acetamidine <=> Aminoimidazole ribotide. ATP + 2-(Formamido)-N1-(5'-phosphoribosyl)acetamidine <=> ADP + Orthophosphate + Aminoimidazole ribotide (R04208, EC 6.3.3.1). Catalysed by phosphoribosylformylglycinamidine cyclo-ligase: purM (bsdcttw_09800).
5-Carboxyamino-1-(5-phospho-D-ribosyl)imidazole <=> 1-(5-Phospho-D-ribosyl)-5-amino-4-imidazolecarboxylate (R07405, EC 5.4.99.18). Catalysed by 5-(carboxyamino)imidazole ribonucleotide mutase: purE (bsdcttw_09790).
1-(5-Phospho-D-ribosyl)-5-amino-4-imidazolecarboxylate <=> 1-(5'-Phosphoribosyl)-5-amino-4-(N-succinocarboxamide)-imidazole. ATP + 1-(5-Phospho-D-ribosyl)-5-amino-4-imidazolecarboxylate + L-Aspartate <=> ADP + Orthophosphate + 1-(5'-Phosphoribosyl)-5-amino-4-(N-succinocarboxamide)-imidazole (R04591, EC 6.3.2.6). Catalysed by phosphoribosylaminoimidazole-succinocarboxamide synthase: purC (bsdcttw_07320).
1-(5'-Phosphoribosyl)-5-amino-4-(N-succinocarboxamide)-imidazole <=> 1-(5'-Phosphoribosyl)-5-amino-4-imidazolecarboxamide. 1-(5'-Phosphoribosyl)-5-amino-4-(N-succinocarboxamide)-imidazole <=> Fumarate + 1-(5'-Phosphoribosyl)-5-amino-4-imidazolecarboxamide (R04559, EC 4.3.2.2). Catalysed by adenylosuccinate lyase: bsdcttw_07340.
1-(5'-Phosphoribosyl)-5-amino-4-imidazolecarboxamide <=> 1-(5'-Phosphoribosyl)-5-formamido-4-imidazolecarboxamide. 10-Formyltetrahydrofolate + 1-(5'-Phosphoribosyl)-5-amino-4-imidazolecarboxamide <=> Tetrahydrofolate + 1-(5'-Phosphoribosyl)-5-formamido-4-imidazolecarboxamide (R04560, EC 2.1.2.3). Catalysed by phosphoribosylaminoimidazolecarboxamide formyltransferase / IMP cyclohydrolase: purH.
D-Fructose <=> D-Fructose 6-phosphate. ATP + D-Fructose <=> ADP + D-Fructose 6-phosphate (R00760, EC 2.7.1.4). Catalysed by fructokinase: bsdcttw_02400, scrK (bsdcttw_12670).
Sucrose <=> D-Fructose. Sucrose + H2O <=> D-Fructose + D-Glucose (R00801, EC 3.2.1.20, 3.2.1.26). Catalysed by alpha-glucosidase: bsdcttw_47050; beta-fructofuranosidase: sacA (bsdcttw_12650), bsdcttw_12660.
Enzyme N6-(dihydrolipoyl)lysine + NAD+ <=> Enzyme N6-(lipoyl)lysine + NADH + H+ (R07618, EC 1.8.1.4). Catalysed by dihydrolipoyl dehydrogenase: acoL.
Sinigrin-6-phosphate + H2O <=> Allyl isothiocyanate + Sulfate + D-Glucose 6-phosphate (R13792, EC 3.2.1.86). Catalysed by 6-phospho-beta-glucosidase: bglA (bsdcttw_16220), bsdcttw_16800.

Other genes on the map:
ppdK (bsdcttw_41290): pyruvate, phosphate dikinase [K01006; EC 2.7.9.1]
plsX (bsdcttw_28560): phosphate acyltransferase [K03621; EC 2.3.1.274]
bsdcttw_24020: N-carbamoylputrescine amidase [K12251; EC 3.5.1.53]

Modules complete in this genome:
Lysine biosynthesis, DAP aminotransferase pathway, aspartate => lysine (M00527)
Valine/isoleucine biosynthesis, pyruvate => valine / 2-oxobutanoate => isoleucine (M00019)
Cysteine biosynthesis, serine => cysteine (M00021)
Tryptophan biosynthesis, chorismate => tryptophan (M00023)
Threonine biosynthesis, aspartate => homoserine => threonine (M00018)
Leucine biosynthesis, 2-oxoisovalerate => 2-oxoisocaproate (M00432)
dTDP-L-Rha biosynthesis, Glc-1P => dTDP-L-Rha (M00793)
